MAGs_co_1366 (ParkinsonLab/ChickenGIT_modeling): PHLOROGLUCINOL-DEG-PWY
Organism: an organism or community that the file does not name
5 reactions and 2 genes.

- Acetate + Butyryl-CoA ⇌ Acetyl-CoA + Butyrate in the cytosol. Butanoyl-CoA:acetate CoA-transferase (EC 2.8.3.1, 2.8.3.8), encoded by MAGs_co_1366_fna19_13245_13877 and MAGs_co_1366_fna19_13894_14535. KEGG R01179; MetaNetX MNXR106854.
- Acetate + Acetoacetyl-CoA ⇌ Acetyl-CoA + Acetoacetate in the cytosol. Acetoacetyl-CoA:acetate CoA-transferase (EC 2.8.3.1, 2.8.3.8), encoded by MAGs_co_1366_fna19_13245_13877 and MAGs_co_1366_fna19_13894_14535. KEGG R01359; MetaNetX MNXR95193.
- H+ + Acetyl-CoA + 3-Hydroxy-5-oxohexanoate ⇌ Acetate + 3-Hydroxy-5-oxohexanoyl-CoA in the cytosol. 3-hydroxy-5-oxohexanoyl-CoA:acetate CoA-transferase (EC 2.8.3.1, 2.8.3.8), encoded by MAGs_co_1366_fna19_13245_13877 and MAGs_co_1366_fna19_13894_14535. KEGG R07832; MetaNetX MNXR111417.
- Acetate + Acyl-CoA → H+ + Acetyl-CoA + Alkanate in the cytosol. Acyl-CoA:acetate CoA-transferase (EC 2.8.3.1, 2.8.3.8), encoded by MAGs_co_1366_fna19_13245_13877 and MAGs_co_1366_fna19_13894_14535. KEGG R00393; MetaNetX MNXR106511.
- Acetyl-CoA + Hexanoate ⇌ Acetate + Hexanoyl-CoA in the cytosol. Acetyl-CoA:hexanoate-CoA transferase (EC 2.8.3.1, 2.8.3.8), encoded by MAGs_co_1366_fna19_13245_13877 and MAGs_co_1366_fna19_13894_14535.

Genes: MAGs_co_1366_fna19_13245_13877, MAGs_co_1366_fna19_13894_14535